AGORA2 Salmonella enterica subsp enterica serovar Enteritidis str 13 1: Exchange/demand reaction
Organism: Salmonella enterica subsp enterica serovar Enteritidis str 13 1
219 reactions and 111 genes.

1. Demand for ATP, Cytosolic
   ATP + H2O => ADP + H+ + phosphate  (cytosol)

2. DNA replication
   => DNA replication  (cytosol)
   Genes: SEE13_RS27300 and SEE13_RS30620 and (SEE13_RS33620 or WP_000072047.1) and SEE13_RS27265 and (WP_000059095.1 or SEE13_RS33605) and unknown genes and (WP_000513597.1 or SEE13_RS35630) and SEE13_RS27840 and SEE13_RS31240 and (SEE13_RS29870 or WP_001281271.1) and SEE13_RS45820 and unknown genes and (SEE13_RS33965 or WP_000918865.1) and unknown genes and SEE13_RS43720 and SEE13_RS33610 and SEE13_RS36565 and unknown gene and SEE13_RS24690 and SEE13_RS25440

3. Protein biosynthesis
   => Protein biosynthesis  (cytosol)
   Genes: SEE13_RS38935 and SEE13_RS38510 and SEE13_RS38850 and SEE13_RS38730 and SEE13_RS38855 and SEE13_RS35140 and SEE13_RS33600 and SEE13_RS38975 and SEE13_RS32670 and SEE13_RS38915 and SEE13_RS38840 and SEE13_RS30075 and SEE13_RS38945 and SEE13_RS38905 and SEE13_RS38930 and SEE13_RS30180 and SEE13_RS45120 and SEE13_RS33970 and SEE13_RS38950 and SEE13_RS38900 and (SEE13_RS25515 or SEE13_RS0123235) and SEE13_RS38940 and (SEE13_RS25510 or SEE13_RS38865) and SEE13_RS37225 and SEE13_RS38955 and SEE13_RS38925 and SEE13_RS25195 and SEE13_RS45125 and unknown gene and SEE13_RS37530 and SEE13_RS38920 and SEE13_RS38890 and (SEE13_RS31805 or SEE13_RS35010) and SEE13_RS43795 and SEE13_RS45115 and SEE13_RS32665 and unknown gene and SEE13_RS38875 and SEE13_RS40155 and SEE13_RS38970 and SEE13_RS43695 and SEE13_RS38960 and SEE13_RS38410 and SEE13_RS30070 and SEE13_RS38885 and SEE13_RS31640 and SEE13_RS38725 and SEE13_RS38895 and SEE13_RS33025 and SEE13_RS24680 and SEE13_RS45870 and SEE13_RS38860 and SEE13_RS26590 and SEE13_RS40710 and SEE13_RS38965 and SEE13_RS45130 and SEE13_RS28680 and SEE13_RS38515 and SEE13_RS38880 and SEE13_RS42960 and SEE13_RS28425 and SEE13_RS40195 and SEE13_RS38910 and SEE13_RS29115 and SEE13_RS33030 and SEE13_RS39195 and SEE13_RS38425 and (SEE13_RS38805 or WP_001285173.1) and SEE13_RS31645 and unknown gene and SEE13_RS37210 and unknown gene and SEE13_RS38505 and SEE13_RS37820 and SEE13_RS45135 and SEE13_RS37220 and SEE13_RS29125

4. RNA transcription
   => RNA transcription  (cytosol)
   Genes: SEE13_RS38520 and SEE13_RS33995 and unknown gene and SEE13_RS38420 and unknown gene and SEE13_RS38525 and (WP_001120163.1 or SEE13_RS33960) and SEE13_RS28965 and unknown gene and SEE13_RS36250 and (SEE13_RS30160 or WP_001031038.1) and (SEE13_RS33595 or WP_000239725.1) and SEE13_RS38845

Boundary reactions, cytosol, leaves the system: 4-Hydroxy-benzyl alcohol; 5-deoxyribose; 5-Methylthio-D-ribose; S-Adenosyl-4-methylthio-2-oxobutanoate; Hydroquinone; Sodium; Biotin; 5-Deoxyadenosine; [ThiS protein].

Boundary reactions, cytosol, both ways: 4,5-dihydroxy-2,3-pentanedione; Produced biomass; Peptidoglycan polymer (n-1 subunits); 5,6-Dimethylbenzimidazole; Sulfur; Thiocarboxy-[ThiS protein].

Boundary reactions, extracellular space, both ways: (S)-propane-1,2-diol; 1,5-Diaminopentane; 2-Dehydro-3-deoxy-D-gluconate; 2-Demethylmenaquinone 8; (3,4-dihydroxyphenyl)acetate; L-dopa; 3-Hydroxyphenylacetate; 4-Aminobutanoate; (4-hydroxyphenyl)acetaldehyde; 5-Aminosalicylic Acid (Mesalamine); 5-Fluorouracil; 7-Aminoclonazepam; chenodeoxycholate; Acetate; N-Acetyl-5-Aminosalicylic Acid; Acetaldehyde; N-acetyl-D-glucosamine; N-Acetylisoniazid; N-acetylneuraminate; Adenine; Adenosylcobalamin; 2-Oxoglutarate; D-alanine; L-alanine; L-alanyl-L-aspartate; L-alanyl-L-glutamine; L-alanyl-L-glutamate; L-alanylglycine; L-alanyl-L-histidine; L-alanyl-L-leucine; L-alanyl-L-threonine; Allantoin; 7-Amino Nitrozepam; D-Arabinose; L-arabinose; Arabinotriose; Arbutin; L-arginine; L-aspartate; (R)-3-hydroxybutyrate; benzoate; Benzamide; calcium(2+); Cob(I)alamin; Cob(II)alamin; Cadmium; L-cysteinylglycine; Chloramphenicol; Cholate; Citrate; Chloride; Carbon dioxide; Co2+; L-Carnitine; cytosine; crotonobetaine; Cu2+; L-cysteine; Clonazepam; deoxycholic acid; Gemcitabine; 2,2-Difluorodeoxyuridine; glycochenodeoxycholate; 5,6-Dihydro-5-fluorouracil; Dimethyl sulfide; Dimethyl sulfoxide; Dopamine; 2-deoxy-D-ribose; Ethanolamine; Ethanol; 5-Fluorocytosine; Fe2+; Fe3+; Ferrichrome; Formate; D-Fructose; L-Fucose 1-phosphate; L-fucose; Fumarate; D-Glucose 6-phosphate; D-Galactose; D-Galactarate; D-Galactonate; galactitol; D-Galacturonate; D-Glucosamine; gamma-butyrobetaine; glycolaldehyde; glycocholate; D-glucose; D-gluconate; D-glucarate(2-); D-glucuronate; L-glutamine; L-glutamate; Glycine; Glycyl-L-asparagine; Glycyl-L-aspartate; glycine betaine; Glycerol; Glycerol 3-phosphate; Gly-Cys; Glycyl-L-glutamine; Glycyl-L-glutamate; Glycylleucine; Glycyl-L-methionine; Glycylphenylalanine; Glycylproline; Glycyl-L-tyrosine; proton; Water; Hydrogen sulfide; Hexadecanoate (n-C16:0); Hg2+; L-histidine; Hypoxanthine; L-Idonate; L-isoleucine; Isoniazid; potassium; D-lactate; L-lactate; L-leucine; L-lysine; L-malate; Maltose; Maltohexaose; maltotriose; D-Mannose; D-Mannose 6-phosphate; mannotriose (beta-1,4); Melibiose; methanol; D-Methionine; L-methionine; L-methionyl-L-alanine; L-methionine-R-sulfoxide; L-Methionine Sulfoxide; magnesium; Mn2+; D-Mannitol; Menaquinone 8; Sodium; Nitrosochloramphenicol; Ammonium; nickel; NMN; Nitrite; Nitrate; Nitrazepam, Benzalin, Neozepam.

Boundary reactions, extracellular space, both ways: O2; Oxaloacetate; octadecanoate (n-C18:0); Ornithine; oxalate(2-); Lead; p-Cresol; L-phenylalanine; Protoheme; hydrogenphosphate; Pimelate; (R)-Pantothenate; Propionate; Diphosphate; Phenylpropanoate; L-proline; Putrescine; Pyruvate; D-ribose; L-Rhamnose; Salicin; D-glucitol; selenate; selenite; D-serine; L-serine; Siroheme; sulfate; Spermidine; Succinate; Sucrose; Taurine; taurocholate; taurochenodeoxycholate; Taurodeoxycholic acid; Thiamin; L-threonine; trimethylamine; Trimethylamine N-oxide; Trehalose; L-tryptophan; thiosulfate(2-); tetradecanoate (n-C14:0); L-tyrosine; uracil; L-valine; Xanthine; xanthosine; aldehydo-D-xylose; Zinc.

Genes: SEE13_RS27300, SEE13_RS30620, SEE13_RS33620, WP_000072047.1, SEE13_RS27265, WP_000059095.1, SEE13_RS33605, WP_000513597.1, SEE13_RS35630, SEE13_RS27840, SEE13_RS31240, SEE13_RS29870, WP_001281271.1, SEE13_RS45820, SEE13_RS33965, WP_000918865.1, SEE13_RS43720, SEE13_RS33610, SEE13_RS36565, SEE13_RS24690, SEE13_RS25440, SEE13_RS38935, SEE13_RS38510, SEE13_RS38850, SEE13_RS38730, SEE13_RS38855, SEE13_RS35140, SEE13_RS33600, SEE13_RS38975, SEE13_RS32670, SEE13_RS38915, SEE13_RS38840, SEE13_RS30075, SEE13_RS38945, SEE13_RS38905, SEE13_RS38930, SEE13_RS30180, SEE13_RS45120, SEE13_RS33970, SEE13_RS38950, SEE13_RS38900, SEE13_RS25515, SEE13_RS0123235, SEE13_RS38940, SEE13_RS25510, SEE13_RS38865, SEE13_RS37225, SEE13_RS38955, SEE13_RS38925, SEE13_RS25195, SEE13_RS45125, SEE13_RS37530, SEE13_RS38920, SEE13_RS38890, SEE13_RS31805, SEE13_RS35010, SEE13_RS43795, SEE13_RS45115, SEE13_RS32665, SEE13_RS38875, SEE13_RS40155, SEE13_RS38970, SEE13_RS43695, SEE13_RS38960, SEE13_RS38410, SEE13_RS30070, SEE13_RS38885, SEE13_RS31640, SEE13_RS38725, SEE13_RS38895, SEE13_RS33025, SEE13_RS24680, SEE13_RS45870, SEE13_RS38860, SEE13_RS26590, SEE13_RS40710, SEE13_RS38965, SEE13_RS45130, SEE13_RS28680, SEE13_RS38515, SEE13_RS38880, SEE13_RS42960, SEE13_RS28425, SEE13_RS40195, SEE13_RS38910, SEE13_RS29115, SEE13_RS33030, SEE13_RS39195, SEE13_RS38425, SEE13_RS38805, WP_001285173.1, SEE13_RS31645, SEE13_RS37210, SEE13_RS38505, SEE13_RS37820, SEE13_RS45135, SEE13_RS37220, SEE13_RS29125, SEE13_RS38520, SEE13_RS33995, SEE13_RS38420, SEE13_RS38525, WP_001120163.1, SEE13_RS33960, SEE13_RS28965, SEE13_RS36250, SEE13_RS30160, WP_001031038.1, SEE13_RS33595, WP_000239725.1, SEE13_RS38845